Pathway: Ribosome - Nonlabens sp. MIC269
KEGG pathway nom03010
Organism: Nonlabens sp. MIC269 (Prokaryotes > Bacteria > Bacteroidota > Nonlabens)
Projected from a reference pathway through KEGG orthologs, so not all of it need apply to this organism.
Class: Genetic Information Processing > Translation

Genes
- AAT17_03290: 16S ribosomal RNA [K01977]
- AAT17_03320: 16S ribosomal RNA [K01977]
- AAT17_05145: 16S ribosomal RNA [K01977]
- AAT17_03275: 23S ribosomal RNA [K01980]
- AAT17_03305: 23S ribosomal RNA [K01980]
- AAT17_05130: 23S ribosomal RNA [K01980]
- AAT17_03270: 5S ribosomal RNA [K01985]
- AAT17_03300: 5S ribosomal RNA [K01985]
- AAT17_05125: 5S ribosomal RNA [K01985]
- AAT17_02155: 30S ribosomal protein S1 [K02945]
- AAT17_05490: 30S ribosomal protein S2 [K02967]
- AAT17_04000: 30S ribosomal protein S3 [K02982]
- AAT17_03905: 30S ribosomal protein S4 [K02986]
- AAT17_03945: 30S ribosomal protein S5 [K02988]
- AAT17_12890: 30S ribosomal protein S6 [K02990]
- AAT17_04045: 30S ribosomal protein S7 [K02992]
- AAT17_03960: 30S ribosomal protein S8 [K02994]
- AAT17_05485: 30S ribosomal protein S9 [K02996]
- AAT17_04035: 30S ribosomal protein S10 [K02946]
- AAT17_03910: 30S ribosomal protein S11 [K02948]
- AAT17_04050: 30S ribosomal protein S12 [K02950]
- AAT17_03915: 30S ribosomal protein S13 [K02952]
- AAT17_03965: 30S ribosomal protein S14 [K02954]
- AAT17_08900: 30S ribosomal protein S15 [K02956]
- rpsP (AAT17_05690): 30S ribosomal protein S16 [K02959]
- AAT17_03985: 30S ribosomal protein S17 [K02961]
- AAT17_00010: 30S ribosomal protein S18 [K02963]
- AAT17_12895: 30S ribosomal protein S18 [K02963]
- AAT17_04010: 30S ribosomal protein S19 [K02965]
- AAT17_09765: 30S ribosomal protein S20 [K02968]
- AAT17_09530: 30S ribosomal protein S21 [K02970]
- AAT17_09590: 50S ribosomal protein L1 [K02863]
- rplB (AAT17_04015): 50S ribosomal protein L2 [K02886]
- AAT17_04030: 50S ribosomal protein L3 [K02906]
- AAT17_04025: 50S ribosomal protein L4 [K02926]
- AAT17_03970: 50S ribosomal protein L5 [K02931]
- AAT17_03955: 50S ribosomal protein L6 [K02933]
- AAT17_00015: 50S ribosomal protein L9 [K02939]
- AAT17_12900: 50S ribosomal protein L9 [K02939]
- AAT17_09595: 50S ribosomal protein L10 [K02864]
- AAT17_09585: 50S ribosomal protein L11 [K02867]
- AAT17_09600: 50S ribosomal protein L7/L12 [K02935]
- AAT17_05480: 50S ribosomal protein L13 [K02871]
- AAT17_03980: 50S ribosomal protein L14 [K02874]
- AAT17_03935: 50S ribosomal protein L15 [K02876]
- AAT17_03995: 50S ribosomal protein L16 [K02878]
- AAT17_03895: 50S ribosomal protein L17 [K02879]
- AAT17_03950: 50S ribosomal protein L18 [K02881]
- AAT17_01725: 50S ribosomal protein L19 [K02884]
- AAT17_10515: 50S ribosomal protein L20 [K02887]
- AAT17_07950: 50S ribosomal protein L21 [K02888]
- AAT17_04005: 50S ribosomal protein L22 [K02890]
- AAT17_04020: 50S ribosomal protein L23 [K02892]
- AAT17_03975: 50S ribosomal protein L24 [K02895]
- AAT17_05765: 50S ribosomal protein L25 [K02897]
- AAT17_07945: 50S ribosomal protein L27 [K02899]
- AAT17_10735: 50S ribosomal protein L28 [K02902]
- AAT17_03990: 50S ribosomal protein L29 [K02904]
- AAT17_03940: 50S ribosomal protein L30 [K02907]
- AAT17_02875: 50S ribosomal protein L31 [K02909]
- AAT17_06775: 50S ribosomal protein L32 [K02911]
- AAT17_10740: 50S ribosomal protein L33 [K02913]
- AAT17_03005: 50S ribosomal protein L34 [K02914]
- AAT17_10510: 50S ribosomal protein L35 [K02916]
- AAT17_03920: 50S ribosomal protein L36 [K02919]
